Organism: Bos taurus
Category: Metabolic

## Summary
A triglyceride (TG, triacylglycerol, TAG, or triacylglyceride) is an ester derived from glycerol and three fatty acids. Triglycerides are the main constituents of body fat in humans and other animals, as well as vegetable fat. They are also present in the blood to enable the bidirectional transference of adipose fat and blood glucose from the liver, and are a major component of human skin oils (Wikipedia). De novo biosynthesis of triglycerides is also known as the phosphatidic acid pathway, and it is mainly associated with the liver and adipose tissue. All membrane-localized enzymes are coloured dark green in the image. First, dihydroxyacetone phosphate (or glycerone phosphate) from glycolysis is used by the cytosolic enzyme glycerol-3-phosphate dehydrogenase [NAD(+)] to synthesize sn-glycerol 3-phosphate. Second, the mitochondrial outer membrane enzyme glycerol-3-phosphate acyltransferase esterifies an acyl-group to the sn-1 position of sn-glycerol 3-phosphate to form 1-acyl-sn-glycerol 3-phosphate (lysophosphatidic acid or LPA). The next three steps are localized to the endoplasmic reticulum membrane. The enzyme 1-acyl-sn-glycerol-3-phosphate acyltransferase converts LPA into phosphatidic acid (1,2-diacyl-sn-glycerol 3-phosphate) by esterifying an acyl-group to the sn-2 position of the glycerol backbone. Next, magnesium-dependent phosphatidate phosphatase catalyzes the conversion of phosphatidic acid into diacylglycerol. Last, the enzyme diacylglycerol O-acyltransferase synthesizes triacylglycerol from diacylglycerol and a fatty acyl-CoA.

## Proteins
Glycerol-3-phosphate dehydrogenase [NAD(+)], cytoplasmic (GPD1, Q5EA88); Dihydroxyacetone phosphate acyltransferase (GNPAT, A4IF87); Lipin 1 (LPIN1, E1BPE8); Diacylglycerol O-acyltransferase 1 (DGAT1, Q8MK44); 1-acyl-sn-glycerol-3-phosphate acyltransferase alpha (AGPAT1, Q95JH2)

## Metabolites
Coenzyme A; DG(20:3(5Z,8Z,11Z)/20:3(8Z,11Z,14Z)/0:0); Dihomo-gamma-Linolenoyl-CoA; Dihydroxyacetone phosphate; Docosahexaenoyl-CoA; Glycerol 3-phosphate; Hydrogen Ion; LPA(20:3(5Z,8Z,11Z)/0:0); Meadoyl-CoA; NAD; NADH; PA(20:3(5Z,8Z,11Z)/20:3(8Z,11Z,14Z)); Phosphate; TG(20:3(5Z,8Z,11Z)/20:3(8Z,11Z,14Z)/22:6(4Z,7Z,10Z,13Z,16Z,19Z)); Water

## Steps
1. NADH + Dihydroxyacetone phosphate + Hydrogen Ion => NAD + Glycerol 3-phosphate; catalyst: Glycerol-3-phosphate dehydrogenase [NAD(+)], cytoplasmic (GPD1)
2. Meadoyl-CoA + Glycerol 3-phosphate => Coenzyme A + LPA(20:3(5Z,8Z,11Z)/0:0); catalyst: Dihydroxyacetone phosphate acyltransferase (GNPAT)
3. Transport: LPA(20:3(5Z,8Z,11Z)/0:0) [Mitochondrial Outer Membrane] => LPA(20:3(5Z,8Z,11Z)/0:0) [Endoplasmic Reticulum Membrane]
4. Dihomo-gamma-Linolenoyl-CoA + LPA(20:3(5Z,8Z,11Z)/0:0) => Coenzyme A + PA(20:3(5Z,8Z,11Z)/20:3(8Z,11Z,14Z)); catalyst: 1-acyl-sn-glycerol-3-phosphate acyltransferase alpha (AGPAT1)
5. Water + PA(20:3(5Z,8Z,11Z)/20:3(8Z,11Z,14Z)) => DG(20:3(5Z,8Z,11Z)/20:3(8Z,11Z,14Z)/0:0) + Phosphate; catalyst: Lipin 1 (LPIN1)
6. Docosahexaenoyl-CoA + DG(20:3(5Z,8Z,11Z)/20:3(8Z,11Z,14Z)/0:0) => Coenzyme A + TG(20:3(5Z,8Z,11Z)/20:3(8Z,11Z,14Z)/22:6(4Z,7Z,10Z,13Z,16Z,19Z)); catalyst: Diacylglycerol O-acyltransferase 1 (DGAT1)

## Linked pathways
Glycolysis via Dihydroxyacetone phosphate

Pathway: De Novo Triacylglycerol Biosynthesis TG(20:3(5Z,8Z,11Z)/20:3(8Z,11Z,14Z)/22:6(4Z,7Z,10Z,13Z,16Z,19Z)) (SMP0076615, PW077631)